Cardiolipin Biosynthesis CL(18:4(6Z,9Z,12Z,15Z)/18:4(6Z,9Z,12Z,15Z)/22:5(7Z,10Z,13Z,16Z,19Z)/16:0) (SMP0298284)

Organism: Mus musculus
Category: Metabolite Pathway / Metabolic

Description
Cardiolipin (CL) is an important component of the inner mitochondrial membrane where it constitutes about 20% of the total lipid composition. It is essential for the optimal function of numerous enzymes that are involved in mitochondrial energy metabolism (Wikipedia). Cardiolipin biosynthesis occurs mainly in the mitochondria, but there also exists an alternative synthesis route for CDP-diacylglycerol that takes place in the endoplasmic reticulum. This second route may supplement this pathway. All membrane-localized enzymes are coloured dark green in the image. First, dihydroxyacetone phosphate (or glycerone phosphate) from glycolysis is used by the cytosolic enzyme glycerol-3-phosphate dehydrogenase [NAD(+)] to synthesize sn-glycerol 3-phosphate. Second, the mitochondrial outer membrane enzyme glycerol-3-phosphate acyltransferase esterifies an acyl-group to the sn-1 position of sn-glycerol 3-phosphate to form 1-acyl-sn-glycerol 3-phosphate (lysophosphatidic acid or LPA). Third, the enzyme 1-acyl-sn-glycerol-3-phosphate acyltransferase converts LPA into phosphatidic acid (PA or 1,2-diacyl-sn-glycerol 3-phosphate) by esterifying an acyl-group to the sn-2 position of the glycerol backbone. PA is then transferred to the inner mitochondrial membrane to continue cardiolipin synthesis. Fourth, magnesium-dependent phosphatidate cytidylyltransferase catalyzes the conversion of PA into CDP-diacylglycerol. Fifth, CDP-diacylglycerol--glycerol-3-phosphate 3-phosphatidyltransferase synthesizes phosphatidylglycerophosphate (PGP). Sixth, phosphatidylglycerophosphatase and protein-tyrosine phosphatase dephosphorylates PGP to form phosphatidylglycerol (PG). Last, cardiolipin synthase catalyzes the synthesis of cardiolipin by transferring a phosphatidyl group from a second CDP-diacylglycerol to PG. It requires a divalent metal cation cofactor.

Reactions among these elements
1. Dihydroxyacetone phosphate + NADH => Glycerol 3-phosphate + NAD; catalysed by Glycerol-3-phosphate dehydrogenase [NAD(+)], cytoplasmic (Gpd1)
2. Stearidonoyl-CoA + Glycerol 3-phosphate => Coenzyme A + LysoPA(18:4(6Z,9Z,12Z,15Z)/0:0); catalysed by Glycerol-3-phosphate acyltransferase (Gpam)
3. LysoPA(18:4(6Z,9Z,12Z,15Z)/0:0) + Stearidonoyl-CoA => Coenzyme A + PA(18:4(6Z,9Z,12Z,15Z)/18:4(6Z,9Z,12Z,15Z)); catalysed by 1-Acyl-sn-glycerol-3-phosphate acyltransferase epsilon

Proteins
Glycerol-3-phosphate dehydrogenase [NAD(+)], cytoplasmic (Gpd1, P13707); Glycerol-3-phosphate dehydrogenase [NAD(+)], cytoplasmic (Gpd1, Q5DTS5); 1-Acyl-sn-glycerol-3-phosphate acyltransferase epsilon (Agpat5, Q9D1E8); 1-acyl-sn-glycerol-3-phosphate acyltransferase epsilon (Agpat5, Q8CGN6); Phosphatidate cytidylyltransferase 2 (Cds2, Q99L43); Phosphatidate cytidylyltransferase 2 (Cds2, Q6NSU1); CDP-diacylglycerol--glycerol-3-phosphate 3-phosphatidyltransferase, mitochondrial (Pgs1, Q8BHF7); CDP-diacylglycerol--glycerol-3-phosphate 3-phosphatidyltransferase, mitochondrial (Pgs1, Q8R4R7); Phosphatidylglycerophosphatase and protein-tyrosine phosphatase 1 (Ptpmt1, Q66GT5); Phosphatidylglycerophosphatase and protein-tyrosine phosphatase 1 (Ptpmt1, Q9D622); Glycerol-3-phosphate acyltransferase; Cardiolipin synthase

Genes in the diagram
Gpam, Crls1

Metabolites
CDP-DG(22:5(7Z,10Z,13Z,16Z,19Z)/16:0); Coenzyme A; Cytidine monophosphate; Cytidine triphosphate; Dihydroxyacetone phosphate; Glycerol 3-phosphate; Hydrogen Ion; LysoPA(18:4(6Z,9Z,12Z,15Z)/0:0); NAD; NADH; PA(18:4(6Z,9Z,12Z,15Z)/18:4(6Z,9Z,12Z,15Z)); PG(16:0/16:0); Phosphate; Pyrophosphate; Stearidonoyl-CoA; Water

References
PMID 3027100, PMID 3755721, PMID 3015943, PMID 1721057, PMID 16682971, PMID 16141072